A KEGG organism pathway
Organism: Pantoea ananatis AJ13355 (Prokaryotes > Bacteria > Enterobacteria > Pantoea)
Derived from the reference map by orthology, which does not show that the pathway is active here.

Reaction sequence 1
Step 1: Acetyl-CoA + Oxaloacetate <=> Citrate. Citrate + CoA <=> Acetyl-CoA + H2O + Oxaloacetate (R00351, EC 2.3.3.1). Catalysed by citrate synthase: gltA (PAJ_0490).
Step 2: Citrate <=> cis-Aconitate. Citrate <=> cis-Aconitate + H2O (R01325, EC 4.2.1.3). Catalysed by aconitate hydratase 2 / 2-methylisocitrate dehydratase: acnB (PAJ_0096); aconitate hydratase A / 2-methylisocitrate dehydratase: acnA (PAJ_1377).
Step 3: cis-Aconitate <=> Isocitrate. Isocitrate <=> cis-Aconitate + H2O (R01900, EC 4.2.1.3). Catalysed by aconitate hydratase 2 / 2-methylisocitrate dehydratase: acnB; aconitate hydratase A / 2-methylisocitrate dehydratase: acnA.
Step 4: Isocitrate => Glyoxylate. Isocitrate <=> Succinate + Glyoxylate (R00479, EC 4.1.3.1). Catalysed by isocitrate/methylisocitrate lyase: aceA (PAJ_3394).
Step 5: Acetyl-CoA + Glyoxylate <=> (S)-Malate. (S)-Malate + CoA <=> Acetyl-CoA + H2O + Glyoxylate (R00472, EC 2.3.3.9). Catalysed by malate synthase: aceB (PAJ_3393).
Step 6: (S)-Malate <=> Oxaloacetate. (S)-Malate + NAD+ <=> Oxaloacetate + NADH + H+ (R00342, EC 1.1.1.37). Catalysed by malate dehydrogenase: mdh (PAJ_2775).

Further reactions
- 2-Phosphoglycolate => Glycolate. 2-Phosphoglycolate + H2O <=> Glycolate + Orthophosphate (R01334, EC 3.1.3.18). Catalysed by phosphoglycolate phosphatase: gph (PAJ_2888).
- Hydrogen peroxide => Oxygen. 2 Hydrogen peroxide <=> Oxygen + 2 H2O (R00009, EC 1.11.1.6). Catalysed by catalase: katE (PAJ_1098), katA (PAJ_1201).
- Glycine => L-Serine. 5,10-Methylenetetrahydrofolate + Glycine + H2O <=> Tetrahydrofolate + L-Serine (R00945, EC 2.1.2.1). Catalysed by glycine hydroxymethyltransferase: glyA1 (PAJ_2166).
- Hydroxypyruvate => D-Glycerate. D-Glycerate + NAD+ <=> Hydroxypyruvate + NADH + H+ (R01388, EC 1.1.1.29, 1.1.1.81). Catalysed by glycerate dehydrogenase: hprA (PAJ_3711), yiaE (PAJ_p0131); glyoxylate/hydroxypyruvate/2-ketogluconate reductase: tkrA (PAJ_3238); glyoxylate/hydroxypyruvate reductase: ycdW (PAJ_0895), ycdW (PAJ_1708).
- Hydroxypyruvate => D-Glycerate. D-Glycerate + NADP+ <=> Hydroxypyruvate + NADPH + H+ (R01392, EC 1.1.1.79, 1.1.1.81). Catalysed by glyoxylate/hydroxypyruvate/2-ketogluconate reductase: tkrA; glyoxylate/hydroxypyruvate reductase: ycdW.
- Glycine => Ammonia. Glycine + Tetrahydrofolate + NAD+ <=> 5,10-Methylenetetrahydrofolate + Ammonia + CO2 + NADH + H+ (R01221, EC 1.4.1.27). Catalysed by glycine cleavage system P protein (glycine dehydrogenase): gcvP (PAJ_2415); dihydrolipoyl dehydrogenase: lpdA (PAJ_0093); glycine cleavage system T protein (aminomethyltransferase): gcvT (PAJ_2417); glycine cleavage system H protein: gcvH (PAJ_2416).
- Oxalate => Formate. Oxalate <=> Formate + CO2 (R00522, EC 4.1.1.2). Catalysed by oxalate decarboxylase: oxdD (PAJ_0903).
- Glycolaldehyde <=> Glycolate. Glycolaldehyde + NAD+ + H2O <=> Glycolate + NADH + H+ (R01333, EC 1.2.1.21). Catalysed by lactaldehyde dehydrogenase / glycolaldehyde dehydrogenase: aldA (PAJ_1740).
- Glycolate <=> Glyoxylate. Glycolate + NADP+ <=> Glyoxylate + NADPH + H+ (R00465, EC 1.1.1.79). Catalysed by glyoxylate/hydroxypyruvate/2-ketogluconate reductase: tkrA; glyoxylate/hydroxypyruvate reductase: ycdW.
- Glycolate <=> Glyoxylate. Glycolate + NAD+ <=> Glyoxylate + NADH + H+ (R00717, EC 1.1.1.29). Catalysed by glycerate dehydrogenase: hprA, yiaE.
- L-Glutamate => L-Glutamine. ATP + L-Glutamate + Ammonia <=> ADP + Orthophosphate + L-Glutamine (R00253, EC 6.3.1.2). Catalysed by glutamine synthetase: glnA (PAJ_3152).
- D-Glycerate <=> 2-Hydroxy-3-oxopropanoate. D-Glycerate + NAD+ <=> 2-Hydroxy-3-oxopropanoate + NADH + H+ (R01745, EC 1.1.1.60). Catalysed by 2-hydroxy-3-oxopropionate reductase: garR (PAJ_2356).
- D-Glycerate <=> 2-Hydroxy-3-oxopropanoate. D-Glycerate + NADP+ <=> 2-Hydroxy-3-oxopropanoate + NADPH + H+ (R01747, EC 1.1.1.60). Catalysed by 2-hydroxy-3-oxopropionate reductase: garR.
- D-Glycerate => 2-Phospho-D-glycerate. D-Glycerate + ATP <=> 2-Phospho-D-glycerate + ADP (R08572, EC 2.7.1.165). Catalysed by glycerate 2-kinase: garK (PAJ_2355).
- Acetate => Acetyl-CoA. ATP + Acetate + CoA <=> AMP + Diphosphate + Acetyl-CoA (R00235, EC 6.2.1.1). Catalysed by acetyl-CoA synthetase: acs (PAJ_3452).
- 4-Hydroxy-2-oxoglutarate <=> Pyruvate + Glyoxylate (R00470, EC 4.1.3.42). Catalysed by 2-dehydro-3-deoxyphosphogluconate aldolase / (4S)-4-hydroxy-2-oxoglutarate aldolase: eda (PAJ_1504).
- N-Formylderivatives => Formate. N-Formyl-L-glutamate + H2O <=> Formate + L-Glutamate (R00525, EC 3.5.1.68). Catalysed by N-formylglutamate deformylase: hutG (PAJ_0591).
- N-Formylderivatives => Formate. 10-Formyltetrahydrofolate + H2O <=> Formate + Tetrahydrofolate (R00944, EC 3.5.1.10). Catalysed by formyltetrahydrofolate deformylase: purU (PAJ_1420).
- meso-Tartaric acid <=> 2-Hydroxy-3-oxosuccinate. meso-Tartaric acid + NAD+ <=> 2-Hydroxy-3-oxosuccinate + NADH + H+ (R02545, EC 1.1.1.93). Catalysed by tartrate dehydrogenase/decarboxylase / D-malate dehydrogenase: yeaU (PAJ_3484).
- (R,R)-Tartaric acid <=> 2-Hydroxy-3-oxosuccinate. (R,R)-Tartaric acid + NAD+ <=> 2-Hydroxy-3-oxosuccinate + NADH + H+ (R06180, EC 1.1.1.93). Catalysed by tartrate dehydrogenase/decarboxylase / D-malate dehydrogenase: yeaU.

Compounds on the reference map, across all species
Oxygen; CO2; Ammonia; Pyruvate; Acetyl-CoA; L-Glutamate; 2-Oxoglutarate; Hydrogen peroxide; Acetate; Oxaloacetate; Glycine; Succinate; Glyoxylate; Formate; L-Glutamine; L-Serine; Succinyl-CoA; Propanoyl-CoA; Glycerone phosphate; Butanoyl-CoA; (S)-Malate; Citrate; Glycolate; Hydroxypyruvate; 3-Phospho-D-glycerate; Oxalate; D-Glycerate; Glycolaldehyde; Isocitrate; Oxalyl-CoA; Acetoacetyl-CoA; cis-Aconitate; meso-Tartaric acid; 2-Phospho-D-glycerate; (S)-Methylmalonyl-CoA; Formyl-CoA; Crotonoyl-CoA; Pentanoyl-CoA; (R,R)-Tartaric acid; Dihydroxyfumarate; 2-Phosphoglycolate; 4-Hydroxy-2-oxoglutarate; 2-Hydroxy-3-oxopropanoate; D-Ribulose 1,5-bisphosphate; (R)-Methylmalonyl-CoA; Ethylene glycol; Mesaconate; 3-Ethylmalate; 3-Oxalomalate; 3-Propylmalate; Formyl phosphate; 2-Hydroxy-3-oxoadipate; 2-Hydroxy-3-oxosuccinate; trans-2,3-Epoxysuccinate; (R)-3-Hydroxybutanoyl-CoA; L-threo-3-Methylaspartate; L-Malyl-CoA; L-erythro-3-Methylmalyl-CoA; 2-Methylfumaryl-CoA; N-Formylderivatives; (2S)-Ethylmalonyl-CoA; (2S)-Methylsuccinyl-CoA; (2R)-Ethylmalonyl-CoA; D-Ribulose 1-phosphate

Name of this pathway: Glyoxylate and dicarboxylate metabolism - Pantoea ananatis AJ13355
KEGG pathway paj00630
Class: Metabolism > Carbohydrate metabolism

Modules complete in this genome
- Glyoxylate cycle (M00012)
- Glycine cleavage system (M00621)

Related pathways
- Glycolysis / Gluconeogenesis; Citrate cycle (TCA cycle); Pentose phosphate pathway; Ascorbate and aldarate metabolism; Fatty acid degradation; Purine metabolism; Alanine, aspartate and glutamate metabolism; Glycine, serine and threonine metabolism; Pyruvate metabolism; Carbon fixation by Calvin cycle; Vitamin B6 metabolism; Nitrogen metabolism
